One subsystem of SRR9220012.asm1 (Gibbons-Lab/2021_microbiome_course_data), a genome-scale metabolic model of an organism or community that the file does not name: 20 reactions and 42 genes.
The model file names no subsystems; reactions are grouped by the subsystem or pathway that their identifiers have in BiGG, VMH, KEGG or MetaCyc, so a group may be only a fragment of its pathway.

1. AADb
   Acetate + ATP <=> Acetyl-adenylate + Diphosphate  (cytosol)
   Genes: k141_52_64

2. AADa
   Acetyl-adenylate + CoA <=> Acetyl-CoA + AMP  (cytosol)
   Genes: k141_52_64

3. Acetaldehyde dehydrogenase (acetylating), EC 1.2.1.10
   Acetaldehyde + CoA + NAD+ <=> Acetyl-CoA + H+ + NADH  (cytosol)
   Genes: k141_20_400 or k141_23_74 or k141_45_128 or k141_91_67

4. Phosphotransacetylase, EC 2.3.1.8
   Acetyl-CoA + Phosphate <=> Acetyl phosphate + CoA  (cytosol)
   Genes: k141_21_86 or k141_45_120 or k141_45_125

5. Acetate kinase, EC 2.7.2.1, 2.7.2.15
   Acetate + ATP <=> Acetyl phosphate + ADP  (cytosol)
   Genes: k141_20_499 or k141_21_87 or k141_42_120

6. Succinyl-CoA:acetate CoA transferase, EC 2.8.3.18
   Acetate + Succinyl-CoA <=> Acetyl-CoA + Succinate  (cytosol)
   Genes: k141_20_279

7. 2-alpha-Hydroxyethylthiamine diphosphate lipoamide
   Hydroxy ethyl Thiamin diphosphate + Lipoamide <=> S-Acetyldihydrolipoamide + Thiamine diphosphate  (cytosol)
   Genes: k141_16_286

8. Acetyl-CoA synthetase, EC 6.2.1.1
   Acetate + ATP + CoA => Acetyl-CoA + AMP + Diphosphate  (cytosol)
   Genes: k141_52_64 or k141_82_4

9. Alcohol dehydrogenase (L-lactaldehyde), EC 1.1.1.21, 1.1.1.6, 1.1.1.78
   L-Lactaldehyde + NAD+ <=> H+ + Methylglyoxal + NADH  (cytosol)
   Genes: k141_1_5 or k141_20_392

10. Aldose reductase (acetol)
   Acetol cytosol + H+ + NADPH => (S)-Propane-1,2-diol + NADP+  (cytosol)
   Genes: k141_20_401 or k141_23_74

11. (S)-Malate:(acceptor) oxidoreductase, EC 1.1.5.4
   FAD + L-Malate => FADH2 + Oxaloacetate  (cytosol)
   Genes: k141_59_42

12. Oxaloacetate decarboxylase, EC 1.1.1.38, 1.1.1.40, 4.1.1.3
   H+ + Oxaloacetate => CO2 + Pyruvate  (cytosol)
   Genes: k141_42_119 or k141_45_120

13. D-lactate dehydrogenase, EC 1.1.1.28
   D-Lactate + NAD+ <=> H+ + NADH + Pyruvate  (cytosol)
   Genes: k141_20_364 or k141_41_14 or k141_59_117

14. Pyruvate formate lyase, EC 2.3.1.54
   CoA + Pyruvate => Acetyl-CoA + Formate  (cytosol)
   Genes: k141_0_85 or k141_79_36 or k141_82_9 or (k141_0_85 and k141_0_86) or (k141_0_85 and k141_55_65) or (k141_20_498 and k141_79_35) or (k141_55_65 and k141_55_66) or (k141_79_35 and k141_79_36) or (k141_79_35 and k141_82_9) or (k141_79_35 and k141_79_36 and k141_82_9)

15. Pyruvate flavodoxin oxidoreductase, EC 1.2.7.-, 1.2.7.1
   CoA + Flavodoxin (oxidized) - obsolete + H+ + Pyruvate => Acetyl-CoA + CO2 + Flavodoxin (reduced) - obsolete  (cytosol)
   Genes: (k141_20_253 and k141_41_11) or (k141_41_11 and k141_49_92)

16. D-Lactaldehyde NAD+ oxidoreductase (glutathione-formylating)
   Reduced glutathione + D-Lactaldehyde + NAD+ <=> H+ + (R)-S-Lactoylglutathione + NADH  (cytosol)
   Genes: k141_1_5

17. L LACD
   2 Ferricytochrome c C42H52FeN8O6S2 + L-Lactate => 2 Ferrocytochrome c C42H53FeN8O6S2 + Pyruvate  (cytosol)
   Genes: k141_100_80

18. Sodium transport out via ABC system, EC 3.6.3.15, 3.6.3.7
   ATP [cytosol] + H2O [cytosol] + Sodium [cytosol] => ADP [cytosol] + H+ [cytosol] + Sodium [extracellular space] + Phosphate [cytosol]
   Genes: k141_26_45

19. Alcohol dehydrogenase  reverse rxn  acetaldehyde   ethanol, EC 1.1.1.1, 1.1.1.71
   Acetaldehyde + H+ + NADH <=> Ethanol + NAD+  (cytosol)
   Genes: k141_100_95 or k141_18_16 or k141_1_5 or k141_45_33 or k141_52_45 or k141_54_21 or k141_91_42

20. Alcohol dehydrogenase (ethanol), EC 1.1.1.1, 1.1.1.71
   Ethanol + NAD+ <=> Acetaldehyde + H+ + NADH  (cytosol)
   Genes: k141_100_95 or k141_18_16 or k141_1_5 or k141_23_74 or k141_45_130

Genes: k141_52_64, k141_20_400, k141_23_74, k141_45_128, k141_91_67, k141_20_499, k141_21_87, k141_42_120, k141_16_286, k141_82_4, k141_1_5, k141_20_392, k141_100_95, k141_18_16, k141_45_33, k141_52_45, k141_54_21, k141_91_42, k141_45_130, k141_20_401, k141_59_42, k141_20_364, k141_41_14, k141_59_117, k141_100_80, k141_26_45, k141_42_119, k141_45_120, k141_0_85, k141_79_36, k141_82_9, k141_0_86, k141_55_65, k141_20_498, k141_79_35, k141_55_66, k141_20_253, k141_41_11, k141_49_92, k141_21_86, k141_45_125, k141_20_279

Subsystem: Pyruvate metabolism